SRR22360819_bin.4 (ParkinsonLab/Chicken_microbiome): genome-scale metabolic model of an organism or community that the file does not name
File RGIG4074_sp017886575_corn_gapFilled_adapted.xml in the GitHub repository ParkinsonLab/Chicken_microbiome.
SRR22360819_bin.4_corn_absorbed_2fibre_gapFilled

The model has 1001 reactions, 972 metabolites and 201 genes. Metabolites by compartment: cytosol 842, extracellular space 130.

Subsystems (reactions, genes):
- Reactions with no subsystem: 341, 24
- Exchange and demand reactions: 132, 0
- palmitate biosynthesis II (type II fatty acid synthase): 67, 4
- stearate biosynthesis II (bacteria and plants): 66, 4
- PWY-8279: 53, 3
- stearate biosynthesis IV: 52, 3
- heterolactic fermentation: 37, 10
- glycolysis III (from glucose): 34, 7
- glycolysis I (from glucose 6-phosphate): 34, 7
- octane oxidation: 33, 1
- oleate beta-oxidation: 33, 1
- long-chain fatty acid activation: 33, 1
- wax esters biosynthesis II: 33, 1
- long chain fatty acid ester synthesis (engineered): 33, 1
- fatty acid salvage: 33, 1
- palmitoleate biosynthesis I (from (5Z)-dodec-5-enoate): 33, 3
- fatty acid elongation -- saturated: 32, 2
- (5Z)-dodecenoate biosynthesis I: 32, 2
- streptorubin B biosynthesis: 32, 2
- 8-amino-7-oxononanoate biosynthesis I: 32, 2
- gondoate biosynthesis (anaerobic): 32, 2
- oleate biosynthesis IV (anaerobic): 32, 2
- (5Z)-dodecenoate biosynthesis II: 32, 2
- mycolate biosynthesis: 32, 2
- glycolysis II (from fructose 6-phosphate): 30, 6
- pyruvate fermentation to isobutanol (engineered): 28, 5
- methylglyoxal degradation III: 26, 2
- 1,3-propanediol biosynthesis (engineered): 25, 5
- pyrimidine deoxyribonucleotides de novo biosynthesis II: 23, 4
- cis-vaccenate biosynthesis: 23, 3
- anteiso-branched-chain fatty acid biosynthesis: 23, 3
- odd iso-branched-chain fatty acid biosynthesis: 23, 3
- even iso-branched-chain fatty acid biosynthesis: 23, 3
- formaldehyde assimilation II (assimilatory RuMP Cycle): 22, 4
- 3-methylbutanol biosynthesis (engineered): 21, 4
- butanol and isobutanol biosynthesis (engineered): 20, 3
- pyrimidine deoxyribonucleotides de novo biosynthesis I: 19, 3
- Bifidobacterium shunt: 19, 7
- BIFIDOSHUNT2: 19, 7
- acetylene degradation: 19, 4
- ethanolamine utilization: 19, 4
- (S)-propane-1,2-diol degradation: 19, 4
- pyruvate fermentation to ethanol III: 18, 3
- phenylethylamine degradation I: 18, 1
- L-tryptophan degradation VI (via tryptamine): 18, 1
- aromatic biogenic amine degradation (bacteria): 18, 1
- TYR-DEG-4HPAC: 18, 1
- pyrimidine deoxyribonucleotides de novo biosynthesis III: 17, 2
- ethanol degradation I: 17, 2
- L-tryptophan degradation V (side chain pathway): 17, 2
- L-valine degradation II: 17, 2
- pyruvate fermentation to ethanol I: 17, 2
- pyruvate fermentation to ethanol II: 17, 2
- ethanol degradation II: 17, 2
- alpha-tomatine degradation: 15, 1
- pyrimidine deoxyribonucleotides dephosphorylation: 15, 1
- tunicamycin biosynthesis: 15, 1
- palmitate biosynthesis I (type I fatty acid synthase): 15, 3
- 8-amino-7-oxononanoate biosynthesis IV: 14, 1
- gluconeogenesis I: 13, 7
- L-isoleucine biosynthesis I (from threonine): 13, 4
- methylerythritol phosphate pathway I: 13, 5
- methylerythritol phosphate pathway II: 13, 5
- Entner-Doudoroff pathway III (semi-phosphorylative): 12, 4
- L-methionine biosynthesis I: 12, 3
- guanine and guanosine salvage II: 12, 1
- L-arginine biosynthesis II (acetyl cycle): 11, 6
- D-galactose degradation I (Leloir pathway): 11, 4
- L-histidine biosynthesis: 11, 9
- L-isoleucine biosynthesis III: 11, 3
- L-valine biosynthesis: 11, 3
- L-phenylalanine degradation VI (Stickland reaction): 10, 3
- tRNA charging: 10, 10
- L-arginine biosynthesis III (via N-acetyl-L-citrulline): 9, 6
- L-tyrosine degradation V (Stickland reaction): 9, 3
- L-tryptophan degradation IV (via indole-3-lactate): 9, 3
- PWY-8017-2: 9, 3
- sucrose degradation II (sucrose synthase): 9, 2
- sucrose degradation IV (sucrose phosphorylase): 9, 2
- starch biosynthesis: 9, 2
- glycogen degradation I: 9, 2
- glycogen degradation II: 9, 2
- purine nucleobases degradation II (anaerobic): 8, 6
- pentose phosphate pathway (non-oxidative branch) II: 8, 3
- UMP biosynthesis I: 7, 3
- UMP biosynthesis II: 7, 3
- UMP biosynthesis III: 7, 3
- L-aspartate degradation I: 7, 2
- L-aspartate biosynthesis: 7, 2
- L-glutamate degradation II: 7, 2
- sulfolactate degradation III: 7, 2
- (R)-cysteate degradation: 7, 2
- TCA cycle VIII (Chlamydia): 7, 2
- THRBIOSYN-GS: 7, 6
- UDP-N-acetyl-D-glucosamine biosynthesis I: 7, 3
- glucosylglycerol biosynthesis: 7, 2
- Calvin-Benson-Bassham cycle: 7, 3
- L-rhamnose degradation I: 7, 3
- fatty acid biosynthesis initiation I: 7, 1
- NAD salvage pathway I (PNC VI cycle): 6, 3
- NAD de novo biosynthesis I (from aspartate): 6, 3
- L-arginine biosynthesis IV (archaebacteria): 6, 2
- L-cysteine biosynthesis I: 6, 3
- PEPTIDOGLYCANSYN-PWY2: 6, 6
- GDP-mannose biosynthesis: 6, 3
- L-cysteine biosynthesis III (from L-homocysteine): 6, 2
- N10-formyl-tetrahydrofolate biosynthesis: 6, 3
- adenosine ribonucleotides de novo biosynthesis: 5, 3
- UTP and CTP de novo biosynthesis: 5, 2
- L-lysine biosynthesis V: 5, 3
- photorespiration II: 5, 2
- pyruvate fermentation to butanol I: 5, 3
- ethylene glycol biosynthesis (engineered): 5, 3
- dTDP-L-rhamnose biosynthesis: 5, 1
- glucose and glucose-1-phosphate degradation: 5, 1
- glycogen biosynthesis I (from ADP-D-Glucose): 5, 1
- GDP-glucose biosynthesis: 5, 1
- streptomycin biosynthesis: 5, 1
- UDP-alpha-D-glucose biosynthesis I: 5, 1
- glycogen biosynthesis III (from alpha-maltose 1-phosphate): 5, 1
- CDP-6-deoxy-D-gulose biosynthesis: 5, 1
- guanosine ribonucleotides de novo biosynthesis: 5, 2
- L-isoleucine biosynthesis II: 5, 3
- L-isoleucine biosynthesis IV: 5, 3
- peptidoglycan maturation (meso-diaminopimelate containing): 5, 2
- NAD salvage pathway II (PNC IV cycle): 4, 2
- L-threonine degradation I: 4, 3
- (S)-lactate fermentation to propanoate, acetate and hydrogen: 4, 3
- ammonia assimilation cycle III: 4, 1
- L-ornithine biosynthesis I: 4, 4
- TCA cycle IV (2-oxoglutarate decarboxylase): 4, 3
- mycolyl-arabinogalactan-peptidoglycan complex biosynthesis: 4, 3
- reductive glycine pathway of autotrophic CO2 fixation: 4, 3
- L-lysine biosynthesis I: 4, 6
- L-homoserine biosynthesis: 4, 4
- L-lysine biosynthesis VI: 4, 6
- L-methionine degradation II: 4, 1
- dimethyl sulfide biosynthesis from methionine: 4, 1
- UDP-N-acetylmuramoyl-pentapeptide biosynthesis II (lysine-containing): 4, 5
- UDP-N-acetylmuramoyl-pentapeptide biosynthesis I (meso-diaminopimelate containing): 4, 5
- coenzyme B biosynthesis: 4, 1
- erythritol biosynthesis I: 4, 2
- sucrose degradation III (sucrose invertase): 4, 1
- 1,5-anhydrofructose degradation: 4, 1
- sucrose biosynthesis III: 4, 1
- formaldehyde oxidation I: 4, 1
- GDP-L-fucose biosynthesis I (from GDP-D-mannose): 4, 2
- formaldehyde assimilation I (serine pathway): 4, 2
- folate transformations I: 4, 2
- L-leucine biosynthesis: 4, 2
- sedoheptulose bisphosphate bypass: 4, 1
- bisabolene biosynthesis (engineered): 4, 1
- pyridoxal 5'-phosphate biosynthesis I: 4, 3
- pyrimidine deoxyribonucleotides biosynthesis from CTP: 4, 2
- L-threonine degradation III (to methylglyoxal): 4, 1
- bile acids deconjugation: 4, 1
- iso-bile acids biosynthesis I: 4, 2
- bile acids 3-O-epimerization: 4, 2
- adenosine deoxyribonucleotides de novo biosynthesis II: 4, 1
- guanosine deoxyribonucleotides de novo biosynthesis II: 4, 1
- superoxide radicals degradation: 3, 1
- Dummy subsystem: 3, 1
- NAD de novo biosynthesis IV (anaerobic): 3, 2
- NAD de novo biosynthesis III: 3, 2
- glycine betaine degradation I: 3, 2
- glycine betaine degradation III: 3, 2
- lactate fermentation to acetate, CO2 and hydrogen (Desulfovibrionales): 3, 3
- L-proline biosynthesis I: 3, 2
- L-glutamine biosynthesis I: 3, 1
- ammonia assimilation cycle II: 3, 1
- L-aspartate degradation II (aerobic): 3, 1
- L-aspartate degradation III (anaerobic): 3, 1
- L-asparagine biosynthesis III (tRNA-dependent): 3, 1
- UDP-alpha-D-galactose biosynthesis: 3, 2
- L-lysine biosynthesis II: 3, 5
- L-homocysteine biosynthesis: 3, 2
- S-methyl-5-thio-alpha-D-ribose 1-phosphate degradation II: 3, 2
- S-methyl-5-thio-alpha-D-ribose 1-phosphate degradation III: 3, 2
- UDP-N-acetylmuramoyl-pentapeptide biosynthesis III (meso-diaminopimelate containing): 3, 4
- L-phenylalanine degradation II (anaerobic): 3, 2
- L-phenylalanine biosynthesis I: 3, 2
- D-xylose degradation IV: 3, 1
- CMP-legionaminate biosynthesis I: 3, 2
- GDP-D-rhamnose biosynthesis: 3, 2
- GDP-6-deoxy-D-talose biosynthesis: 3, 2
- 5-aminoimidazole ribonucleotide biosynthesis I: 3, 3
- 5-aminoimidazole ribonucleotide biosynthesis II: 3, 3
- inosine-5'-phosphate biosynthesis I: 3, 2
- IMPSYN-HIGH-HCO3: 3, 2
- urea cycle: 3, 2
- mono-trans, poly-cis decaprenyl phosphate biosynthesis: 3, 1
- L-threonine biosynthesis: 3, 2
- 4-deoxy-L-threo-hex-4-enopyranuronate degradation: 3, 1
- D-fructuronate degradation: 3, 2
- 3,6-anhydro-alpha-L-galactopyranose degradation: 3, 1
- pyrimidine deoxyribonucleotide phosphorylation: 3, 2
- cyanide degradation: 3, 1
- phosphopantothenate biosynthesis I: 3, 1
- thiazole component of thiamine diphosphate biosynthesis II: 3, 2
- thiazole component of thiamine diphosphate biosynthesis I: 3, 2
- THIAZOLE-SYN-GS1: 3, 2
- L-ascorbate biosynthesis VI (engineered pathway): 3, 2
- NAD salvage pathway III (to nicotinamide riboside): 2, 1
- polyphosphate metabolism: 2, 1
- L-methionine degradation I (to L-homocysteine): 2, 1
- S-adenosyl-L-methionine cycle II: 2, 1
- S-adenosyl-L-methionine salvage I: 2, 1
- S-adenosyl-L-methionine biosynthesis: 2, 1
- PWY-6151-GS: 2, 1
- NAD biosynthesis from 2-amino-3-carboxymuconate semialdehyde: 2, 1
- L-carnitine degradation III: 2, 3
- L-malate degradation II: 2, 3
- L-lysine fermentation to acetate and butanoate: 2, 2
- gallate degradation III (anaerobic): 2, 2
- acetate and ATP formation from acetyl-CoA I: 2, 2
- sulfoacetaldehyde degradation I: 2, 2
- pyruvate fermentation to acetate II: 2, 2
- sulfolactate degradation II: 2, 2
- L-alanine degradation II (to D-lactate): 2, 2
- L-glutamate biosynthesis II: 2, 1
- L-glutamate degradation X: 2, 1
- methylaspartate cycle: 2, 3
- glutaminyl-tRNAgln biosynthesis via transamidation: 2, 1
- purine nucleobases degradation I (anaerobic): 2, 2
- ectoine biosynthesis: 2, 3
- L-lysine biosynthesis III: 2, 3
- spermidine biosynthesis II: 2, 3
- norspermidine biosynthesis: 2, 3
- grixazone biosynthesis: 2, 3
- L-methionine biosynthesis IV: 2, 3
- dipicolinate biosynthesis: 2, 3
- platensimycin biosynthesis: 2, 3
- cremeomycin biosynthesis: 2, 3
- PWY-6559-2: 2, 3
- CMP phosphorylation: 2, 1
- UTP and CTP dephosphorylation II: 2, 1
- UTP and CTP dephosphorylation I: 2, 1
- peptidoglycan recycling I: 2, 2
- L-tyrosine degradation II: 2, 2
- 4-hydroxyphenylpyruvate biosynthesis: 2, 2
- L-tyrosine degradation IV (to 4-methylphenol): 2, 2
- indole-3-acetate biosynthesis VI (bacteria): 2, 2
- L-tyrosine degradation I: 2, 2
- L-tyrosine biosynthesis I: 2, 2
- pyruvate fermentation to lactate: 2, 1
- PWY-8086-GS: 2, 1
- S-(6-hydroxy-4-methylhexan-4-yl)-L-cysteinylglycine degradation: 2, 1
- CDP-diacylglycerol biosynthesis II: 2, 1
- CDP-diacylglycerol biosynthesis I: 2, 1
- CDP-diacylglycerol biosynthesis III: 2, 1
- glycine biosynthesis I: 2, 1
- folate polyglutamylation: 2, 1
- purine ribonucleosides degradation: 2, 1
- 2'-deoxy-alpha-D-ribose 1-phosphate degradation: 2, 1
- mevalonate pathway II (archaea): 2, 0
- isoprene biosynthesis II (engineered): 2, 0
- mevalonate pathway I: 2, 0
- inosine 5'-phosphate degradation: 2, 1
- reductive acetyl coenzyme A pathway I (homoacetogenic bacteria): 2, 1
- formate assimilation into 5,10-methylenetetrahydrofolate: 2, 1
- formaldehyde oxidation VII (THF pathway): 2, 1
- LWP-GS: 2, 1
- adenine and adenosine salvage II: 2, 1
- pentose phosphate pathway (non-oxidative branch): 2, 1
- pentose phosphate pathway (partial): 2, 1
- D-galacturonate degradation I: 2, 1
- alginate degradation: 2, 1
- 2-deoxy-D-glucose 6-phosphate degradation: 2, 1
- purine deoxyribonucleosides salvage: 2, 2
- isopropanol biosynthesis (engineered): 2, 2
- trans, trans-farnesyl diphosphate biosynthesis: 2, 1
- chorismate biosynthesis from 3-dehydroquinate: 2, 2
- L-tyrosine biosynthesis II: 2, 4
- L-phenylalanine biosynthesis II: 2, 4
- L-tyrosine biosynthesis III: 2, 4
- Entner-Doudoroff shunt: 2, 1
- pyrimidine deoxyribonucleosides salvage: 2, 1
- 1,2-propanediol biosynthesis from lactate (engineered): 2, 1
- m-cresol degradation: 2, 1
- 1,3-dimethylbenzene degradation to 3-methylbenzoate: 2, 1
- 1,4-dimethylbenzene degradation to 4-methylbenzoate: 2, 1
- 3-chlorotoluene degradation II: 2, 1
- 2,5-xylenol and 3,5-xylenol degradation: 2, 1
- toluene degradation to benzoate: 2, 1
- L-serine biosynthesis I: 2, 1
- 2FLHYD: 2, 1
- arsenate detoxification I: 2, 8
- molybdenum cofactor biosynthesis: 2, 1
- LNT-DEGRADATION: 2, 1
- L-alanine biosynthesis III: 2, 1
- molybdopterin biosynthesis: 2, 1
- [2Fe-2S] iron-sulfur cluster biosynthesis: 2, 1
- tRNA-uridine 2-thiolation and selenation (bacteria): 2, 1
- bis(guanylyl molybdopterin) cofactor sulfurylation: 2, 1
- cytidylyl molybdenum cofactor sulfurylation: 2, 1
- ISOBILE-BIOSYN: 2, 2
- (1,4)-beta-D-xylan degradation: 2, 2
- glycolate and glyoxylate degradation I: 1, 1
- methylgallate degradation: 1, 2
- protocatechuate degradation I (meta-cleavage pathway): 1, 2
- L-serine degradation: 1, 1
- L-glutamate degradation I: 1, 1
- L-glutamate degradation V (via hydroxyglutarate): 1, 1
- 4-aminobutanoate degradation V: 1, 1
- ethene biosynthesis IV (engineered): 1, 1
- L-glutamate degradation XI (reductive Stickland reaction): 1, 1
- L-glutamate biosynthesis III: 1, 1
- L-asparagine biosynthesis I: 1, 0
- L-glutamine degradation I: 1, 0
- L-glutamate biosynthesis I: 1, 0
- glycine degradation (Stickland reaction): 1, 1
- glyoxylate cycle: 1, 2
- partial TCA cycle (obligate autotrophs): 1, 2
- TCA cycle V (2-oxoglutarate synthase): 1, 2
- TCA cycle VII (acetate-producers): 1, 2
- TCA cycle VI (Helicobacter): 1, 2
- TCA cycle I (prokaryotic): 1, 2
- glycine biosynthesis III: 1, 2
- UDP-N-acetyl-D-galactosamine biosynthesis I: 1, 1
- teichuronic acid biosynthesis (B. subtilis 168): 1, 1
- D-cycloserine biosynthesis: 1, 1
- L-cysteine biosynthesis VII (from S-sulfo-L-cysteine): 1, 1
- L-homophenylalanine biosynthesis: 1, 2
- vancomycin resistance I: 1, 1
- PWY-8274: 1, 1
- GDP-N-formyl-alpha-D-perosamine biosynthesis: 1, 1
- GDP-D-perosamine biosynthesis: 1, 1
- GDP-L-colitose biosynthesis: 1, 1
- GDP-mycosamine biosynthesis: 1, 1
- PWY-8225: 1, 1
- L-cysteine degradation III: 1, 2
- 4-oxopentanoate degradation: 1, 1
- adenine salvage: 1, 1
- L-citrulline degradation: 1, 0
- L-ornithine degradation II (Stickland reaction): 1, 0
- PWY-8187: 1, 0
- ARGDEGRAD-PWY2: 1, 0
- UDP-beta-L-arabinose biosynthesis I (from UDP-alpha-D-xylose): 1, 1
- myo-inositol degradation I: 1, 1
- tetrahydrofolate salvage from 5,10-methenyltetrahydrofolate: 1, 1
- geranyl diphosphate biosynthesis: 1, 1
- beta-(1,4)-mannan degradation: 1, 1
- beta-1,4-D-mannosyl-N-acetyl-D-glucosamine degradation: 1, 1
- 3-dehydroquinate biosynthesis I: 1, 1
- L-lysine degradation V: 1, 2
- geranylgeranyl diphosphate biosynthesis: 1, 1
- glycerol degradation III: 1, 1
- D-xylose degradation V: 1, 1
- D-xylose degradation VI: 1, 1
- L-arabinose degradation III: 1, 1
- L-arabinose degradation V: 1, 1
- phenylacetate degradation I (aerobic): 1, 1
- phenylacetate degradation II (anaerobic): 1, 1
- D-galactonate degradation: 1, 1
- galactitol degradation: 1, 2
- lactose and galactose degradation I: 1, 2
- fructose degradation: 1, 2
- N-acetyl-D-galactosamine degradation: 1, 2
- D-galactosamine and N-acetyl-D-galactosamine degradation: 1, 2
- D-arabinose degradation I: 1, 1
- fucose degradation: 1, 1
- chondroitin sulfate degradation I (bacterial): 1, 1
- L-arginine degradation II (AST pathway): 1, 1
- di-trans,poly-cis-undecaprenyl phosphate biosynthesis: 1, 1
- PI-ABC-TRANS: 1, 3
- EXC-STARCH-N27: 1, 1
- arsenate detoxification III (mycothiol): 1, 5
- arsenate detoxification II: 1, 5
- roxarsone degradation I: 1, 5
- pyruvate fermentation to butanoate: 1, 1
- reductive TCA cycle I: 1, 1
- incomplete reductive TCA cycle: 1, 1
- reductive TCA cycle II: 1, 1
- reductive monocarboxylic acid cycle: 1, 1
- pyruvate fermentation to acetone: 1, 1
- pyruvate fermentation to hexanol (engineered): 1, 1
- PWY-8189: 1, 1
- PWY-8275: 1, 1
- PYR-ACCOA-FROX: 1, 1
- L-selenocysteine biosynthesis I (bacteria): 1, 1
- queuosine biosynthesis: 1, 1
- queuosine biosynthesis III (queuosine salvage): 1, 1
- acyl-[acyl-carrier protein] thioesterase pathway: 1, 1
- palmitoleate biosynthesis II (plants and bacteria): 1, 1
- bacterial bioluminescence: 1, 1
- mycobacterial sulfolipid biosynthesis: 1, 1
- biotin-carboxyl carrier protein assembly: 1, 1
- 3-hydroxypropanoate cycle: 1, 1
- glyoxylate assimilation: 1, 1
- tetrapyrrole biosynthesis I (from glutamate): 1, 1
- pyruvate to cytochrome bo oxidase electron transfer: 1, 1
- pyruvate to cytochrome bd oxidase electron transfer: 1, 1
- L-malate degradation I: 1, 2
- L-arginine degradation IX (arginine:pyruvate transaminase pathway): 1, 2
- succinate fermentation to butanoate: 1, 1
- crotonyl-CoA/ethylmalonyl-CoA/hydroxybutyryl-CoA cycle (engineered): 1, 1
- cellulose and hemicellulose degradation (cellulolosome): 1, 1

Biomass reaction Bacterial Gram-negative biomass reaction: 34.9229 H2O + 0.00394667 NAD + 40.1655 ATP + 0.00394667 FAD + 0.145888 L-Methionine + 0.00394667 S-Adenosyl-L-methionine + 0.00394667 NADP + 0.204843 L-Serine + 0.00394667 CoA + 0.249808 L-Glutamate + 0.249808 L-Glutamine + 0.228825 L-Aspartate + 0.487626 L-Alanine + 0.581554 Glycine + 0.203371 GTP + 0.00729432 Sulfate + 0.136423 UTP + 0.126317 CTP + 0.00394667 TPP + 0.0539586 L-Tryptophan + 0.175865 L-Phenylalanine + 0.1309 L-Tyrosine + 0.0869334 L-Cysteine + 0.00394667 Tetrahydrofolate + 0.240815 L-Threonine + 0.280785 L-Arginine + 0.0246833 dATP + 0.0899311 L-Histidine + 0.00394667 10-Formyltetrahydrofolate + 0.025486 dGTP + 0.32575 L-Lysine + 0.0137989 Bactoprenyl diphosphate + 0.00394667 Heme + 0.00729432 Mn2+ + 0.00729432 Zn2+ + 0.00394667 Putrescine + 0.209839 L-Proline + 0.00729432 Co2+ + 0.401692 L-Valine + 0.00394667 Spermidine + 0.00729432 fe3 + 0.00394667 ACP + 0.228825 L-Asparagine + 0.00729432 Ca2+ + 0.00729432 Cu2+ + 0.00729432 Fe2+ + 0.00729432 K+ + 0.00729432 Mg + 0.025486 dCTP + 0.0246833 TTP + 0.275789 L-Isoleucine + 0.427672 L-Leucine + 0.00729432 Cl- + 0.00394667 GSH + 0.00394667 5-Methyltetrahydrofolate + 0.00394667 Pyridoxal phosphate + 0.00394667 Riboflavin + 0.00394667 Calomide + 0.00394667 Siroheme + 0.0104045 Phosphatidylglycerol dioctadecanoyl + 0.0104045 Stearoylcardiolipin (B. subtilis) + 0.0104045 Diisoheptadecanoylphosphatidylglycerol + 0.0104045 Isoheptadecanoylcardiolipin (B. subtilis) + 0.0104045 Dianteisoheptadecanoylphosphatidylglycerol + 0.0104045 Anteisoheptadecanoylcardiolipin (B. subtilis) + 0.0104045 phosphatidylethanolamine dioctadecanoyl + 0.0104045 Dianteisoheptadecanoylphosphatidylethanolamine + 0.0104045 Diisoheptadecanoylphosphatidylethanolamine + 0.0137989 core oligosaccharide lipid A + 0.0137989 Peptidoglycan polymer (n subunits) => 40 H+ + 40 ADP + 0.731926 PPi + 39.9927 Phosphate + 0.00394667 apo-ACP + 0.00394667 Dimethylbenzimidazole + 0.00394667 Cobinamide + 0.0137989 Peptidoglycan polymer (n-1 subunits) + Biomass